One subsystem of bin1 (pavan-kumar-s/community_modelling), a genome-scale metabolic model of an organism or community that the file does not name: 21 reactions and 6 genes.

1. ATP:2'-deoxy-5-hydroxymethylcytidine-5'-diphosphate phosphotransferase, EC 2.7.4.6
   ATP + 2'-Deoxy-5-hydroxymethylcytidine-5'-diphosphate <=> ADP + 2'-Deoxy-5-hydroxymethylcytidine-5'-triphosphate  (cytosol)
   Genes: NODE_17_90455_90033

2. ATP:UDP phosphotransferase, EC 2.7.4.6
   ATP + UDP <=> ADP + UTP  (cytosol)
   Genes: NODE_17_90455_90033

3. Anaerobic Uridine desoxribonucleotide-triphosphate reductase, EC 1.1.98.6
   H+ + Formate + UTP => H2O + CO2 + dUTP  (cytosol)
   Genes: NODE_7_240242_238137

4. ATP:dUDP phosphotransferase, EC 2.7.4.6
   ATP + dUDP <=> ADP + dUTP  (cytosol)
   Genes: NODE_17_90455_90033

5. ATP:GDP phosphotransferase, EC 2.7.4.6
   ATP + GDP <=> ADP + GTP  (cytosol)
   Genes: NODE_17_90455_90033

6. ATP:nucleoside-diphosphate phosphotransferase, EC 2.7.4.6
   ATP + NDP <=> ADP + NTP  (cytosol)
   Genes: NODE_17_90455_90033

7. ATP:CDP phosphotransferase, EC 2.7.4.6
   ATP + CDP <=> ADP + CTP  (cytosol)
   Genes: NODE_17_90455_90033

8. Anaerobic Cytosine desoxribonucleotide-triphosphate reductase, EC 1.1.98.6
   H+ + Formate + CTP => H2O + CO2 + dCTP  (cytosol)
   Genes: NODE_7_240242_238137

9. ATP:dCDP phosphotransferase, EC 2.7.4.6
   ATP + dCDP <=> ADP + dCTP  (cytosol)
   Genes: NODE_17_90455_90033

10. ATP:IDP phosphotransferase, EC 2.7.4.6
   ATP + IDP <=> ADP + ITP  (cytosol)
   Genes: NODE_17_90455_90033

11. ATP:dTDP phosphotransferase, EC 2.7.4.6
   ATP + dTDP <=> ADP + TTP  (cytosol)
   Genes: NODE_17_90455_90033

12. ATP:dIDP phosphotransferase, EC 2.7.4.6
   ATP + dIDP <=> ADP + dITP  (cytosol)
   Genes: NODE_17_90455_90033

13. Anaerobic Adenosine desoxribonucleotide-triphosphate reductase, EC 1.1.98.6
   H+ + ATP + Formate => H2O + CO2 + dATP  (cytosol)
   Genes: NODE_7_240242_238137

14. ATP:dADP phosphotransferase, EC 2.7.4.6
   ATP + dADP <=> ADP + dATP  (cytosol)
   Genes: NODE_17_90455_90033

15. Anaerobic Guanine desoxribonucleotide-triphosphate reductase, EC 1.1.98.6
   H+ + Formate + GTP => H2O + CO2 + dGTP  (cytosol)
   Genes: NODE_7_240242_238137

16. ATP:dGDP phosphotransferase, EC 2.7.4.6
   ATP + dGDP <=> ADP + dGTP  (cytosol)
   Genes: NODE_17_90455_90033

17. 2'-Deoxyadenosine 5'-diphosphate:oxidized-thioredoxin 2'-oxidoreductase, EC 1.17.4.1
   ADP + trdrd => H2O + dADP + trdox  (cytosol)
   Genes: (NODE_1_116859_114577 or NODE_2_76332_78473) and (NODE_1_114473_113346 or NODE_2_78496_79446)

18. 2'-Deoxyribonucleoside diphosphate:oxidized-thioredoxin 2'-oxidoreductase, EC 1.17.4.1
   H2O + trdox + 2'-Deoxyribonucleoside diphosphate <=> trdrd + Ribonucleoside diphosphate  (cytosol)
   Genes: (NODE_1_116859_114577 or NODE_2_76332_78473) and (NODE_1_114473_113346 or NODE_2_78496_79446)

19. 2'-Deoxyguanosine 5'-diphosphate:oxidized-thioredoxin 2'-oxidoreductase, EC 1.17.4.1
   GDP + trdrd => H2O + dGDP + trdox  (cytosol)
   Genes: (NODE_1_116859_114577 or NODE_2_76332_78473) and (NODE_1_114473_113346 or NODE_2_78496_79446)

20. 2'-Deoxyuridine 5'-diphosphate:oxidized-thioredoxin 2'-oxidoreductase, EC 1.17.4.1
   UDP + trdrd => H2O + dUDP + trdox  (cytosol)
   Genes: (NODE_1_116859_114577 or NODE_2_76332_78473) and (NODE_1_114473_113346 or NODE_2_78496_79446)

21. 2'-Deoxycytidine diphosphate:oxidized-thioredoxin 2'-oxidoreductase, EC 1.17.4.1
   CDP + trdrd => H2O + dCDP + trdox  (cytosol)
   Genes: (NODE_1_116859_114577 or NODE_2_76332_78473) and (NODE_1_114473_113346 or NODE_2_78496_79446)

Genes: NODE_17_90455_90033, NODE_1_116859_114577, NODE_2_76332_78473, NODE_1_114473_113346, NODE_2_78496_79446, NODE_7_240242_238137

Subsystem: adenosine deoxyribonucleotides de novo biosynthesis II